maltose degradation in an organism or community that the file does not name
Subsystem of output (mishakula-group/BioEMMA_article), a genome-scale metabolic model of an organism or community that the file does not name. It holds 4 reactions and 2 genes.

reaction | equation | compartment | EC | gene rule | PMID
Maltose:phosphate 1-beta-D-glucosyltransferase | Phosphate + Maltose → D-Glucose + beta-D-Glucose 1-phosphate | cytosol | 2.4.1.8 | BJKHBEAE_02884 | -
beta-D-Glucose 1-phosphate 1,6-phosphomutase | beta-D-Glucose 1-phosphate ⇌ beta-D-Glucose 6-phosphate | cytosol | 5.4.2.6 | BJKHBEAE_02883 | -
Maltose:phosphate 1-beta-D-glucosyltransferase | Phosphate + beta-Maltose → beta-D-Glucose 1-phosphate + ALPHA-D-GLUCOSE | cytosol | 2.4.1.8 | BJKHBEAE_02884 | -
Maltose:phosphate 1-beta-D-glucosyltransferase | Phosphate + Maltose → beta-D-Glucose 1-phosphate + ALPHA-D-GLUCOSE | cytosol | 2.4.1.8 | BJKHBEAE_02884 | -

Genes: BJKHBEAE_02884, BJKHBEAE_02883